KBase model GCF_000092985.1: Starch and sucrose metabolism
Organism: Nocardiopsis dassonvillei subsp. dassonvillei DSM 43111
9 reactions and 15 genes.
The model file names no subsystems; reactions are grouped by the subsystem or pathway that their identifiers have in BiGG, VMH, KEGG or MetaCyc, so a group may be only a fragment of its pathway.

1. cellobiose glucohydrolase (rxn00020_c0), EC 3.2.1.21
   H2O + CELB → 2 beta-D-Glucose  (cytosol)
   Genes: NDAS_RS04035 and NDAS_RS15925 and NDAS_RS05100 and NDAS_RS26035 and NDAS_RS12525 and NDAS_RS27545

2. Trehalose-6-phosphate phosphohydrolase (rxn02004_c0), EC 3.1.3.12
   H2O + Trehalose 6-phosphate → Phosphate + TRHL  (cytosol)
   Genes: NDAS_RS05535 and NDAS_RS26595 and NDAS_RS20810

3. Maltose alpha-D-glucosylmutase (rxn01134_c0), EC 5.4.99.16
   Maltose ⇌ TRHL  (cytosol)
   Genes: NDAS_RS01260

4. Maltodextrin glucosidase (maltotriose) (rxn05746_c0), EC 2.4.1.8, 3.2.1.20
   H2O + Amylotriose ⇌ D-Glucose + Maltose  (cytosol)
   Genes: NDAS_RS14450

5. Amylomaltase (maltotetraose) (rxn08127_c0), EC 2.4.1.25, 2.4.1.8, 3.2.1.20
   Maltose + Maltotetraose ⇌ D-Glucose + Maltopentaose  (cytosol)
   Genes: NDAS_RS16905

6. Amylomaltase (maltopentaose) (rxn08128_c0), EC 2.4.1.25, 2.4.1.8, 3.2.1.20
   Maltose + Maltopentaose ⇌ D-Glucose + Maltohexaose  (cytosol)
   Genes: NDAS_RS16905

7. Amylomaltase (maltotriose) (rxn08126_c0), EC 2.4.1.25, 2.4.1.8, 3.2.1.20
   Maltose + Amylotriose ⇌ D-Glucose + Maltotetraose  (cytosol)
   Genes: NDAS_RS16905

8. maltose glucohydrolase (rxn00022_c0), EC 3.2.1.20
   H2O + Maltose → 2 D-Glucose  (cytosol)
   Genes: NDAS_RS14450 or (NDAS_RS03455 and NDAS_RS16615) or NDAS_RS11345

9. cellobiose glucohydrolase (rxn00222_c0), EC 3.2.1.21, 3.2.1.74
   H2O + CELB → 2 D-Glucose  (cytosol)
   Genes: NDAS_RS04035 and NDAS_RS15925 and NDAS_RS05100 and NDAS_RS26035 and NDAS_RS12525 and NDAS_RS27545